# Histidine metabolism - Burkholderia thailandensis USAMRU Malaysia #20
KEGG pathway bthm00340
Organism: Burkholderia thailandensis USAMRU Malaysia #20 (Prokaryotes > Bacteria > Betaproteobacteria > Burkholderia)
Genes are placed on KEGG's reference pathway by orthology. The organism may not use every step.
Only part of this genome's gene assignments is listed here.
Class: Metabolism > Amino acid metabolism

Histidine biosynthesis, PRPP => histidine (module M00026, complete in this genome)
Step 1: 5-Phospho-alpha-D-ribose 1-diphosphate <=> 1-(5-Phospho-D-ribosyl)-ATP. 1-(5-Phospho-D-ribosyl)-ATP + Diphosphate <=> ATP + 5-Phospho-alpha-D-ribose 1-diphosphate (R01071, EC 2.4.2.17). Catalysed by ATP phosphoribosyltransferase: hisG (BTRA_890); ATP phosphoribosyltransferase regulatory subunit: hisZ (BTRA_2202).
Step 2: 1-(5-Phospho-D-ribosyl)-ATP => Phosphoribosyl-AMP. 1-(5-Phospho-D-ribosyl)-ATP + H2O <=> Phosphoribosyl-AMP + Diphosphate (R04035, EC 3.6.1.31). Catalysed by phosphoribosyl-ATP pyrophosphohydrolase: hisE (BTRA_899).
Step 3: Phosphoribosyl-AMP => 5-(5-Phospho-D-ribosylaminoformimino)-1-(5-phosphoribosyl)-imidazole-4-carboxamide. Phosphoribosyl-AMP + H2O <=> 5-(5-Phospho-D-ribosylaminoformimino)-1-(5-phosphoribosyl)-imidazole-4-carboxamide (R04037, EC 3.5.4.19). Catalysed by phosphoribosyl-AMP cyclohydrolase: BTRA_898.
Step 4: 5-(5-Phospho-D-ribosylaminoformimino)-1-(5-phosphoribosyl)-imidazole-4-carboxamide <=> N-(5'-Phospho-D-1'-ribulosylformimino)-5-amino-1-(5''-phospho-D-ribosyl)-4-imidazolecarboxamide (R04640, EC 5.3.1.16). Catalysed by phosphoribosylformimino-5-aminoimidazole carboxamide ribotide isomerase: hisA (BTRA_896).
Step 5: N-(5'-Phospho-D-1'-ribulosylformimino)-5-amino-1-(5''-phospho-D-ribosyl)-4-imidazolecarboxamide => D-erythro-1-(Imidazol-4-yl)glycerol 3-phosphate. N-(5'-Phospho-D-1'-ribulosylformimino)-5-amino-1-(5''-phospho-D-ribosyl)-4-imidazolecarboxamide + L-Glutamine <=> D-erythro-1-(Imidazol-4-yl)glycerol 3-phosphate + 1-(5'-Phosphoribosyl)-5-amino-4-imidazolecarboxamide + L-Glutamate (R04558, EC 4.3.2.10). Catalysed by imidazole glycerol-phosphate synthase subunit HisF: hisF (BTRA_897); imidazole glycerol-phosphate synthase subunit HisH: hisH (BTRA_895).
Step 6: D-erythro-1-(Imidazol-4-yl)glycerol 3-phosphate => 3-(Imidazol-4-yl)-2-oxopropyl phosphate. D-erythro-1-(Imidazol-4-yl)glycerol 3-phosphate <=> 3-(Imidazol-4-yl)-2-oxopropyl phosphate + H2O (R03457, EC 4.2.1.19). Catalysed by imidazoleglycerol-phosphate dehydratase: BTRA_893.
Step 7: 3-(Imidazol-4-yl)-2-oxopropyl phosphate <=> L-Histidinol phosphate. L-Histidinol phosphate + 2-Oxoglutarate <=> 3-(Imidazol-4-yl)-2-oxopropyl phosphate + L-Glutamate (R03243, EC 2.6.1.9). Catalysed by histidinol-phosphate aminotransferase: hisC (BTRA_108), hisC (BTRA_892).
Step 8: L-Histidinol phosphate => L-Histidinol. L-Histidinol phosphate + H2O <=> L-Histidinol + Orthophosphate (R03013, EC 3.1.3.15). Catalysed by histidinol-phosphatase: BTRA_1214.
Step 9: L-Histidinol => L-Histidinal. L-Histidinol + NAD+ <=> L-Histidinal + NADH + H+ (R03012, EC 1.1.1.23). Catalysed by histidinol dehydrogenase: hisD (BTRA_891).
Step 10: L-Histidinal => L-Histidine. L-Histidinal + H2O + NAD+ <=> L-Histidine + NADH + H+ (R01163, EC 1.1.1.23). Catalysed by histidinol dehydrogenase: hisD.

Histidine degradation, histidine => N-formiminoglutamate => glutamate (module M00045, complete in this genome)
Step 1: L-Histidine => Urocanate. L-Histidine <=> Urocanate + Ammonia (R01168, EC 4.3.1.3). Catalysed by histidine ammonia-lyase: hutH (BTRA_1738).
Step 2: Urocanate => 4-Imidazolone-5-propanoate. 4-Imidazolone-5-propanoate <=> Urocanate + H2O (R02914, EC 4.2.1.49). Catalysed by urocanate hydratase: hutU (BTRA_1740).
Step 3: 4-Imidazolone-5-propanoate => N-Formimino-L-glutamate. 4-Imidazolone-5-propanoate + H2O <=> N-Formimino-L-glutamate (R02288, EC 3.5.2.7). Catalysed by imidazolonepropionase: hutI (BTRA_1742).
Step 4: N-Formimino-L-glutamate => N-Formyl-L-glutamate. N-Formimino-L-glutamate + H2O <=> N-Formyl-L-glutamate + Ammonia (R02286, EC 3.5.3.13). Catalysed by formimidoylglutamate deiminase: hutF (BTRA_1743).
Step 5: N-Formyl-L-glutamate => L-Glutamate. N-Formyl-L-glutamate + H2O <=> Formate + L-Glutamate (R00525, EC 3.5.1.68). Catalysed by N-formylglutamate deformylase: hutG (BTRA_1744).

Further reactions
L-Glutamate + L-Cysteine => gamma-L-Glutamyl-L-cysteine. ATP + L-Glutamate + L-Cysteine <=> ADP + Orthophosphate + gamma-L-Glutamyl-L-cysteine (R00894, EC 6.3.2.2). Catalysed by glutamate---cysteine ligase: gshA (BTRA_171), gshA (BTRA_457).
L-Histidine => Hercynine. L-Histidine + 3 S-Adenosyl-L-methionine + H+ <=> Hercynine + 3 S-Adenosyl-L-homocysteine (R01169, EC 2.1.1.44). Catalysed by L-histidine Nalpha-methyltransferase: BTRA_3967.
Imidazole-4-acetaldehyde => Imidazole-4-acetate. Imidazole-4-acetaldehyde + NAD+ + H2O <=> Imidazole-4-acetate + NADH + H+ (R04065, EC 1.2.1.3). Catalysed by aldehyde dehydrogenase (NAD+): BTRA_2229, BTRA_3141.

Modules complete in this genome
Histidine biosynthesis, PRPP => histidine (M00026)
Histidine degradation, histidine => N-formiminoglutamate => glutamate (M00045)
